One subsystem of iGD1348_working (diCenzo-GC/ViNE_Reconstruction), a genome-scale metabolic model of an organism or community that the file does not name: 191 reactions and 340 genes (part 3 of 3).
The model file names no subsystems; reactions are grouped by the subsystem or pathway that their identifiers have in BiGG, VMH, KEGG or MetaCyc, so a group may be only a fragment of its pathway.

115. L-citrulline ABC transport
   H2O [cytosol] + ATP [cytosol] + Citrulline [extracellular space] => ADP [cytosol] + Phosphate [cytosol] + H+ [cytosol] + Citrulline [cytosol]
   Genes: smb21095 and smb21096 and smb21097 and unknown gene
   Note: PROTEIN_ASSOCIATION:(Smb21095 and Smb21096 and Smb21097 and Unknown);KEGG_RID:;PROTEIN_CLASS:;SUPPORT_LEVEL:Predicted;REFERENCES:;This transporter is induced by citrulline (Mauchline et al 2006), and the loss of pSymB prevents S. meliloti from using citrulline as a nitrogen source.

116. Urea ABC transprot
   H2O [cytosol] + ATP [cytosol] + Urea [extracellular space] => ADP [cytosol] + Phosphate [cytosol] + H+ [cytosol] + Urea [cytosol]
   Genes: smb21707 and smb20602 and smb20603 and smb20604 and smb20605
   Note: PROTEIN_ASSOCIATION:(Smb21707 and Smb20602 and Smb20603 and Smb20604 and Smb20605);KEGG_RID:;PROTEIN_CLASS:;SUPPORT_LEVEL:Predicted;REFERENCES:;Predicted based on homology.  However, pSymB (and hence this transporter) is not required for urea catabolism as a nitrogen source (diCenzo et al 2014), meaning there must be an alternate transport - possibly just via diffusion.

117. Urea transport via diffusion
   Urea [extracellular space] <=> Urea [cytosol]
   Genes: none (spontaneous)
   Note: PROTEIN_ASSOCIATION:Spontaneous;KEGG_RID:;PROTEIN_CLASS:;SUPPORT_LEVEL:Predicted;REFERENCES:

118. L-Pyroglutamic acid ABC transport
   H2O [cytosol] + ATP [cytosol] + 5-Oxoproline [extracellular space] => ADP [cytosol] + Phosphate [cytosol] + H+ [cytosol] + 5-Oxoproline [cytosol]
   Genes: (smc00672 and smc00671 and smc00670) or (smc02118 and smc02119 and smc02120 and smc02121)
   Note: PROTEIN_ASSOCIATION:((HisX and HisW and HisV) or (AapJ and AapQ and AapM and AapP));KEGG_RID:;PROTEIN_CLASS:;SUPPORT_LEVEL:Predicted;REFERENCES:;As pyroglutamate (oxoproline) is a structural analog of proline, we have used the same transporters as for proline

119. Methylamine transport via proton symport
   H+ [extracellular space] + Methanamine [extracellular space] => H+ [cytosol] + Methanamine [cytosol]
   Genes: smc02616
   Note: PROTEIN_ASSOCIATION:Smc02616;KEGG_RID:;PROTEIN_CLASS:;SUPPORT_LEVEL:Predicted;REFERENCES:

120. Formamide ABC transport
   H2O [cytosol] + ATP [cytosol] + Formamide [extracellular space] => ADP [cytosol] + Phosphate [cytosol] + H+ [cytosol] + Formamide [cytosol]
   Genes: smb20181 and smb20182 and smb20183 and smb20184 and smb20185
   Note: PROTEIN_ASSOCIATION:(Smb20181 and Smb20182 and Smb20183 and Smb20184 and Smb20185);KEGG_RID:;PROTEIN_CLASS:;SUPPORT_LEVEL:Predicted;REFERENCES:

121. Bicarbonate ABC transport
   H2O [cytosol] + ATP [cytosol] + H2CO3 [extracellular space] => ADP [cytosol] + Phosphate [cytosol] + H+ [cytosol] + H2CO3 [cytosol]
   Genes: smb20181 and smb20182 and smb20183 and smb20184 and smb20185
   Note: PROTEIN_ASSOCIATION:(Smb20181 and Smb20182 and Smb20183 and Smb20184 and Smb20185);KEGG_RID:;PROTEIN_CLASS:;SUPPORT_LEVEL:Predicted;REFERENCES:

122. Nitrate transport via proton symport
   H+ [extracellular space] + Nitrate [extracellular space] <=> H+ [cytosol] + Nitrate [cytosol]
   Genes: smb20436
   Note: PROTEIN_ASSOCIATION:Smb20436;KEGG_RID:;PROTEIN_CLASS:;SUPPORT_LEVEL:Predicted;REFERENCES:;Predicted based on homology.  However, pSymB is required for growth with this compound (diCenzo et al 2014), although this could be independent of this transporter.

123. Nitrate reductase cytoplasm
   H+ [cytosol] + Nitrate [cytosol] + FADH2 [cytosol] => H2O [cytosol] + FAD [cytosol] + 2 H+ [extracellular space] + Nitrite [cytosol]
   Genes: smb20986
   Note: PROTEIN_ASSOCIATION:NarB;KEGG_RID:;PROTEIN_CLASS:1.7.99.4;SUPPORT_LEVEL:Experimental but incomplete;REFERENCES:Kiss et al 1979

124. Nitrate ABC transport
   H2O [cytosol] + ATP [cytosol] + Nitrate [extracellular space] => ADP [cytosol] + Phosphate [cytosol] + H+ [cytosol] + Nitrate [cytosol]
   Genes: sma0585 and sma0583 and sma0581
   Note: PROTEIN_ASSOCIATION:(NrtA and NrtB and NrtC);KEGG_RID:;PROTEIN_CLASS:;SUPPORT_LEVEL:Predicted;REFERENCES:

125. Thymidine transport via proton symport
   H+ [extracellular space] + Thymidine [extracellular space] <=> H+ [cytosol] + Thymidine [cytosol]
   Genes: smc00922
   Note: PROTEIN_ASSOCIATION:Smc00922;KEGG_RID:;PROTEIN_CLASS:;SUPPORT_LEVEL:Predicted;REFERENCES:

126. Thymine transport via proton symport
   H+ [extracellular space] + Thymine [extracellular space] <=> H+ [cytosol] + Thymine [cytosol]
   Genes: smc00922
   Note: PROTEIN_ASSOCIATION:Smc00922;KEGG_RID:;PROTEIN_CLASS:;SUPPORT_LEVEL:Predicted;REFERENCES:

127. Uracil ABC transport
   H2O [cytosol] + ATP [cytosol] + Uracil [extracellular space] => ADP [cytosol] + Phosphate [cytosol] + H+ [cytosol] + Uracil [cytosol]
   Genes: smc01823 and smc01825 and smc01826 and smc01827
   Note: PROTEIN_ASSOCIATION:(Smc01823 and Smc01825 and Smc01826 and Smc01827);KEGG_RID:;PROTEIN_CLASS:;SUPPORT_LEVEL:Predicted;REFERENCES:

128. Uracil transport via proton symport, EC 2.A.40.-.-
   H+ [extracellular space] + Uracil [extracellular space] <=> H+ [cytosol] + Uracil [cytosol]
   Genes: smc00922
   Note: PROTEIN_ASSOCIATION:Smc00922;KEGG_RID:;PROTEIN_CLASS:;SUPPORT_LEVEL:Predicted;REFERENCES:

129. Urate transport via proton symport
   H+ [extracellular space] + Urate [extracellular space] <=> H+ [cytosol] + Urate [cytosol]
   Genes: smc02512 or smb20289 or smc02513
   Note: PROTEIN_ASSOCIATION:(Smc02512 or Smb20289 or Smc02513);KEGG_RID:;PROTEIN_CLASS:;SUPPORT_LEVEL:Predicted;REFERENCES:

130. Xanthine transport via proton symport, EC 2.A.40.-.-
   H+ [extracellular space] + XAN [extracellular space] <=> H+ [cytosol] + XAN [cytosol]
   Genes: smc02512 or smb20289 or smc02513
   Note: PROTEIN_ASSOCIATION:(Smc02512 or Smb20289 or Smc02513);KEGG_RID:;PROTEIN_CLASS:;SUPPORT_LEVEL:Predicted;REFERENCES:

131. Xanthosine transport via proton symport
   H+ [extracellular space] + Xanthosine [extracellular space] <=> H+ [cytosol] + Xanthosine [cytosol]
   Genes: smc02512 or smb20289 or smc02513
   Note: PROTEIN_ASSOCIATION:(Smc02512 or Smb20289 or Smc02513);KEGG_RID:;PROTEIN_CLASS:;SUPPORT_LEVEL:Predicted;REFERENCES:

132. Putrescine-ABC transport, EC 3.6.3.31
   H2O [cytosol] + ATP [cytosol] + Putrescine [extracellular space] => ADP [cytosol] + Phosphate [cytosol] + H+ [cytosol] + Putrescine [cytosol]
   Genes: smc01652 and smc01653 and smc01654 and smc01655
   Note: PROTEIN_ASSOCIATION:(Smc01652 and Smc01653 and Smc01654 and Smc01655);KEGG_RID:;PROTEIN_CLASS:;SUPPORT_LEVEL:Predicted;REFERENCES:Dunn 2015

133. Agmatine ABC transport
   H2O [cytosol] + ATP [cytosol] + Agmatine [extracellular space] => ADP [cytosol] + Phosphate [cytosol] + H+ [cytosol] + Agmatine [cytosol]
   Genes: smc01652 and smc01653 and smc01654 and smc01655
   Note: PROTEIN_ASSOCIATION:(Smc01652 and Smc01653 and Smc01654 and Smc01655);KEGG_RID:;PROTEIN_CLASS:;SUPPORT_LEVEL:Predicted;REFERENCES:

134. N-Acetyl-D-Glucosamine ABC transport
   H2O [cytosol] + ATP [cytosol] + N-Acetyl-D-glucosamine [extracellular space] => ADP [cytosol] + Phosphate [cytosol] + H+ [cytosol] + N-Acetyl-D-glucosamine [cytosol]
   Genes: smc02873 and smc02872 and smc02871 and smc02869
   Note: PROTEIN_ASSOCIATION:(Smc02873 and Smc02872 and Smc02871 and Smc02869);KEGG_RID:;PROTEIN_CLASS:;SUPPORT_LEVEL:Predicted;REFERENCES:

135. D-glucosamine ABC transport
   H2O [cytosol] + ATP [cytosol] + GLUM [extracellular space] => ADP [cytosol] + Phosphate [cytosol] + H+ [cytosol] + GLUM [cytosol]
   Genes: smc02873 and smc02872 and smc02871 and smc02869
   Note: PROTEIN_ASSOCIATION:(Smc02873 and Smc02872 and Smc02871 and Smc02869);KEGG_RID:;PROTEIN_CLASS:;SUPPORT_LEVEL:Predicted;REFERENCES:

136. N-Acetyl-D-Galactosamine ABC transport
   H2O [cytosol] + ATP [cytosol] + N-Acetyl-D-chondrosamine [extracellular space] => ADP [cytosol] + Phosphate [cytosol] + H+ [cytosol] + N-Acetyl-D-chondrosamine [cytosol]
   Genes: (smb21135 and smb21136 and smb21137 and smb21138) or (smb21216 and smb21219 and smb21220 and smb21221)
   Note: PROTEIN_ASSOCIATION:((Smb21135 and Smb21136 and Smb21137 and Smb21138) or (Smb21216 and Smb21219 and Smb21220 and Smb21221));KEGG_RID:;PROTEIN_CLASS:;SUPPORT_LEVEL:Predicted;REFERENCES:;A 250 kb deletion that removes these transporters does not grow with this compound, but this may be for reasons independent of these transport systems.

137. D-galactosamine ABC transport
   H2O [cytosol] + ATP [cytosol] + D-Chondrosamine [extracellular space] => ADP [cytosol] + Phosphate [cytosol] + H+ [cytosol] + D-Chondrosamine [cytosol]
   Genes: (smb21135 and smb21136 and smb21137 and smb21138) or (smb21216 and smb21219 and smb21220 and smb21221)
   Note: PROTEIN_ASSOCIATION:((Smb21135 and Smb21136 and Smb21137 and Smb21138) or (Smb21216 and Smb21219 and Smb21220 and Smb21221));KEGG_RID:;PROTEIN_CLASS:;SUPPORT_LEVEL:Predicted;REFERENCES:;These transporters were induced by D-galactosamine (Mauchline et al 2006)

138. Trimethylamine transport via diffusion
   (CH3)3N [extracellular space] <=> (CH3)3N [cytosol]
   Genes: unknown gene
   Note: PROTEIN_ASSOCIATION:Unknown;KEGG_RID:;PROTEIN_CLASS:;SUPPORT_LEVEL:;REFERENCES:;We are unsure how trimethylamine is transported into S. meliloti, so this reaction has been used.

139. Selenide transport via diffusion
   Selenide [extracellular space] <=> Selenide [cytosol]
   Genes: unknown gene
   Note: PROTEIN_ASSOCIATION:Unknown;KEGG_RID:;PROTEIN_CLASS:;SUPPORT_LEVEL:;REFERENCES:;We are unsure how selenium is transported into S. meliloti, so this reaction has been used.

140. sn-Glycerol ABC transport, EC 3.6.3.20, 7.6.2.j
   H2O [cytosol] + ATP [cytosol] + Glycerol-3-phosphate [extracellular space] => ADP [cytosol] + Phosphate [cytosol] + H+ [cytosol] + Glycerol-3-phosphate [cytosol]
   Genes: (smc02516 or smb20418) or (smc02517 or smb20417 or smc02514) or smb20416 or (smb20419 or smc02518 or smc02519)
   Note: PROTEIN_ASSOCIATION:((smc02516 or ugpE) or (smc02517 or ugpA or smc02514) or ugpB or (ugpC or smc02518 or smc02519));KEGG_RID:;PROTEIN_CLASS:;SUPPORT_LEVEL:;REFERENCES:

141. Spermidine-ABC transport, EC 3.6.3.31
   H2O [cytosol] + ATP [cytosol] + Spermidine [extracellular space] => ADP [cytosol] + Phosphate [cytosol] + H+ [cytosol] + Spermidine [cytosol]
   Genes: smc01652 and smc01653 and smc01654 and smc01655
   Note: PROTEIN_ASSOCIATION:(Smc01652 and Smc01653 and Smc01654 and Smc01655);KEGG_RID:;PROTEIN_CLASS:;SUPPORT_LEVEL:;REFERENCES:

142. Thiamin-ABC transport, EC 7.6.2.p
   H2O [cytosol] + ATP [cytosol] + Thiamin [extracellular space] => ADP [cytosol] + Phosphate [cytosol] + H+ [cytosol] + Thiamin [cytosol]
   Genes: smc03869 and smc03871 and (smc03870 or smc01607)
   Note: PROTEIN_ASSOCIATION:(tbpA and smc03871 and (thiP or smc01607));KEGG_RID:;PROTEIN_CLASS:;SUPPORT_LEVEL:;REFERENCES:

143. Hypoxanthine ion-coupled transport
   H+ [extracellular space] + HYXN [extracellular space] <=> H+ [cytosol] + HYXN [cytosol]
   Genes: smb21281 or sma1717
   Note: PROTEIN_ASSOCIATION:(smb21281 or sma1717);KEGG_RID:;PROTEIN_CLASS:;SUPPORT_LEVEL:;REFERENCES:

144. L-Methionine ABC transport, EC 3.6.3.22
   H2O [cytosol] + ATP [cytosol] + L-Methionine [extracellular space] => ADP [cytosol] + Phosphate [cytosol] + L-Methionine [cytosol] + H+ [cytosol]
   Genes: smc03157 and smc03158 and smc03159
   Note: PROTEIN_ASSOCIATION:(smc03157 and smc03158 and smc03159);KEGG_RID:;PROTEIN_CLASS:;SUPPORT_LEVEL:;REFERENCES:

145. L-methionine transport via diffusion (extracellular to periplasm)
   L-Methionine [extracellular space] <=> L-Methionine [cytosol]
   Note: PROTEIN_ASSOCIATION:;KEGG_RID:;PROTEIN_CLASS:;SUPPORT_LEVEL:;REFERENCES:

146. cadmium transport out via ABC system, EC 3.6.3.3, 3.6.3.46, 3.A.3.-.-
   H2O [cytosol] + ATP [cytosol] + Cd2+ [cytosol] => ADP [cytosol] + Phosphate [cytosol] + H+ [cytosol] + Cd2+ [extracellular space]
   Genes: sma1163
   Note: PROTEIN_ASSOCIATION:sma1163;KEGG_RID:;PROTEIN_CLASS:3.A.3;SUPPORT_LEVEL:;REFERENCES:

147. cadminum transport out via antiport
   H+ [extracellular space] + K+ [extracellular space] + Cd2+ [cytosol] <=> H+ [cytosol] + K+ [cytosol] + Cd2+ [extracellular space]
   Genes: smc04167
   Note: PROTEIN_ASSOCIATION:smc04167;KEGG_RID:;PROTEIN_CLASS:;SUPPORT_LEVEL:;REFERENCES:

148. cytosine transport in via proton symport
   H+ [extracellular space] + Cytosine [extracellular space] <=> H+ [cytosol] + Cytosine [cytosol]
   Genes: smc00922
   Note: PROTEIN_ASSOCIATION:smc00922;KEGG_RID:;PROTEIN_CLASS:;SUPPORT_LEVEL:;REFERENCES:

149. Dipeptide transport via ABC system (cgly), EC 3.6.3.23, 3.A.1.5.-
   H2O [cytosol] + ATP [cytosol] + Cys-Gly [extracellular space] => ADP [cytosol] + Phosphate [cytosol] + H+ [cytosol] + Cys-Gly [cytosol]
   Genes: (smc00786 and smc00787 and smc00788 and smc00789 and smc00790) or (smc01525 and smc01526 and smc01527 and smc01528 and smc01529)
   Note: PROTEIN_ASSOCIATION:((DppA1 and DppB1 and DppC1 and DppD1 and DppF1) or (DppA2 and DppB2 and DppC2 and DppD2 and DppF2));KEGG_RID:;PROTEIN_CLASS:3.A.1.5;SUPPORT_LEVEL:;REFERENCES:

150. Deoxyribose transport via ABC system, EC 3.6.3.17
   H2O [cytosol] + ATP [cytosol] + Thyminose [extracellular space] => ADP [cytosol] + Phosphate [cytosol] + H+ [cytosol] + Thyminose [cytosol]
   Genes: (smb20316 or smb21345 or smb20349) and (sma1421 or smb20017 or smb20507 or sma1998 or smb20855 or smb21344 or smb20718 or sma0270 or smb20351 or smb20503 or smb20673) and (smb20486 or smb20719 or smc02452 or smb20352 or sma0198 or smc02031 or sma1424 or smc03814 or sma0271 or smb20318 or smb20125 or sma1996 or smb20903 or smb20315 or smb20672 or smb20854 or smc02019 or smb20621 or smb20929 or smb21342)
   Note: PROTEIN_ASSOCIATION:((smb20316 or smb21345 or smb20349) and (sma1421 or smb20017 or araG or sma1998 or smb20855 or smb21344 or smb20718 or sma0270 or smb20351 or smb20503 or smb20673) and (smb20486 or smb20719 or smc02452 or smb20352 or sma0198 or smc02031 or sma1424 or smc03814 or sma0271 or smb20318 or smb20125 or sma1996 or smb20903 or smb20315 or smb20672 or smb20854 or smc02019 or smb20621 or smb20929 or smb21342));KEGG_RID:;PROTEIN_CLASS:;SUPPORT_LEVEL:;REFERENCES:

151. L-methionine S-oxide transport via ABC system
   H2O [cytosol] + ATP [cytosol] + L-Methionine S-oxide [extracellular space] => ADP [cytosol] + Phosphate [cytosol] + H+ [cytosol] + L-Methionine S-oxide [cytosol]
   Genes: smc03157 and smc03158 and smc03159
   Note: PROTEIN_ASSOCIATION:(smc03157 and smc03158 and smc03159);KEGG_RID:;PROTEIN_CLASS:;SUPPORT_LEVEL:;REFERENCES:

152. D-malate transport via proton symport (2 H) (periplasm)
   2 H+ [extracellular space] + D-Malate [extracellular space] <=> 2 H+ [cytosol] + D-Malate [cytosol]
   Genes: smb20611
   Note: PROTEIN_ASSOCIATION:dctA;KEGG_RID:;PROTEIN_CLASS:2.A.56;SUPPORT_LEVEL:;REFERENCES:

153. Glucose dehydrogenase (ubiquinone-8 as acceptor)
   H2O [extracellular space] + D-Glucose [extracellular space] + Ubiquinone-8 [cytosol] => H+ [extracellular space] + GLCN [extracellular space] + Ubiquinol-8 [cytosol]
   Genes: smc00110
   Note: PROTEIN_ASSOCIATION:gcd;KEGG_RID:;PROTEIN_CLASS:;SUPPORT_LEVEL:;REFERENCES:

154. Potassium ABC transporter, EC 3.6.3.10, 3.6.3.12, 7.2.2.d
   H2O [cytosol] + ATP [cytosol] + K+ [extracellular space] => ADP [cytosol] + Phosphate [cytosol] + H+ [cytosol] + K+ [cytosol]
   Genes: sma2333 and sma2329 and sma2331
   Note: PROTEIN_ASSOCIATION:(kdpA and kdpC and kdpB);KEGG_RID:;PROTEIN_CLASS:;SUPPORT_LEVEL:;REFERENCES:

155. biphosphate ABC transporter permease protein
   PPi [cytosol] + H+ [cytosol] => PPi [extracellular space] + H+ [extracellular space]
   Genes: smc00827 or smc02861
   Note: PROTEIN_ASSOCIATION:(smc00827 or pit);KEGG_RID:;PROTEIN_CLASS:;SUPPORT_LEVEL:;REFERENCES:

156. Gly-Cys ABC transporters, EC 3.A.1.5.-
   H2O [cytosol] + ATP [cytosol] + Gly-Cys [extracellular space] => ADP [cytosol] + Phosphate [cytosol] + H+ [cytosol] + Gly-Cys [cytosol]
   Genes: (smc00786 and smc00787 and smc00788 and smc00789 and smc00790) or (smc01525 and smc01526 and smc01527 and smc01528 and smc01529)
   Note: PROTEIN_ASSOCIATION:((DppA1 and DppB1 and DppC1 and DppD1 and DppF1) or (DppA2 and DppB2 and DppC2 and DppD2 and DppF2));KEGG_RID:;PROTEIN_CLASS:3.A.1.5;SUPPORT_LEVEL:;REFERENCES:

157. Gly-Leu ABC transporters, EC 3.A.1.5.-
   H2O [cytosol] + ATP [cytosol] + Gly-Leu [extracellular space] => ADP [cytosol] + Phosphate [cytosol] + H+ [cytosol] + Gly-Leu [cytosol]
   Genes: (smc00786 and smc00787 and smc00788 and smc00789 and smc00790) or (smc01525 and smc01526 and smc01527 and smc01528 and smc01529)
   Note: PROTEIN_ASSOCIATION:((DppA1 and DppB1 and DppC1 and DppD1 and DppF1) or (DppA2 and DppB2 and DppC2 and DppD2 and DppF2));KEGG_RID:;PROTEIN_CLASS:3.A.1.5;SUPPORT_LEVEL:;REFERENCES:

158. Gly-Phe ABC transporters, EC 3.A.1.5.-
   H2O [cytosol] + ATP [cytosol] + Gly-Phe [extracellular space] => ADP [cytosol] + Phosphate [cytosol] + H+ [cytosol] + Gly-Phe [cytosol]
   Genes: (smc00786 and smc00787 and smc00788 and smc00789 and smc00790) or (smc01525 and smc01526 and smc01527 and smc01528 and smc01529)
   Note: PROTEIN_ASSOCIATION:((DppA1 and DppB1 and DppC1 and DppD1 and DppF1) or (DppA2 and DppB2 and DppC2 and DppD2 and DppF2));KEGG_RID:;PROTEIN_CLASS:3.A.1.5;SUPPORT_LEVEL:;REFERENCES:

159. Gly-Try ABC transporters, EC 3.A.1.5.-
   H2O [cytosol] + ATP [cytosol] + Gly-Tyr [extracellular space] => ADP [cytosol] + Phosphate [cytosol] + H+ [cytosol] + Gly-Tyr [cytosol]
   Genes: (smc00786 and smc00787 and smc00788 and smc00789 and smc00790) or (smc01525 and smc01526 and smc01527 and smc01528 and smc01529)
   Note: PROTEIN_ASSOCIATION:((DppA1 and DppB1 and DppC1 and DppD1 and DppF1) or (DppA2 and DppB2 and DppC2 and DppD2 and DppF2));KEGG_RID:;PROTEIN_CLASS:3.A.1.5;SUPPORT_LEVEL:;REFERENCES:

160. 5mta transport irreversible, extracellular
   5-Methylthioadenosine [cytosol] => 5-Methylthioadenosine [extracellular space]
   Genes: unknown gene
   Note: PROTEIN_ASSOCIATION:Unknown;KEGG_RID:;PROTEIN_CLASS:;SUPPORT_LEVEL:;REFERENCES:

161. L-phenylalanine ABC transport
   H2O [cytosol] + ATP [cytosol] + L-Phenylalanine [extracellular space] => ADP [cytosol] + Phosphate [cytosol] + L-Phenylalanine [cytosol] + H+ [cytosol]
   Genes: smc02118 and smc02119 and smc02120 and smc02121
   Note: PROTEIN_ASSOCIATION:(aapJ and aapQ and aapM and aapP);KEGG_RID:;PROTEIN_CLASS:;SUPPORT_LEVEL:;REFERENCES:

162. L-cysteine ABC transport
   H2O [cytosol] + ATP [cytosol] + L-Cysteine [extracellular space] => ADP [cytosol] + Phosphate [cytosol] + H+ [cytosol] + L-Cysteine [cytosol]
   Genes: smc02118 and smc02119 and smc02120 and smc02121
   Note: PROTEIN_ASSOCIATION:(aapJ and aapQ and aapM and aapP);KEGG_RID:;PROTEIN_CLASS:;SUPPORT_LEVEL:;REFERENCES:

163. Glycogen transport via diffusion
   Glycogen [extracellular space] => Glycogen [cytosol]
   Note: PROTEIN_ASSOCIATION:;KEGG_RID:;PROTEIN_CLASS:;SUPPORT_LEVEL:;REFERENCES:

164. L-Lactic Acid transport via diffusion
   L-Lactate [extracellular space] => L-Lactate [cytosol]
   Note: PROTEIN_ASSOCIATION:;KEGG_RID:;PROTEIN_CLASS:;SUPPORT_LEVEL:;REFERENCES:

165. L-threonine ABC transport
   H2O [cytosol] + ATP [cytosol] + L-Threonine [extracellular space] => ADP [cytosol] + Phosphate [cytosol] + H+ [cytosol] + L-Threonine [cytosol]
   Genes: smc02118 and smc02119 and smc02120 and smc02121
   Note: PROTEIN_ASSOCIATION:(aapJ and aapQ and aapM and aapP);KEGG_RID:;PROTEIN_CLASS:;SUPPORT_LEVEL:;REFERENCES:

166. Homoserine ABC transport
   H2O [cytosol] + ATP [cytosol] + L-Homoserine [extracellular space] => ADP [cytosol] + Phosphate [cytosol] + H+ [cytosol] + L-Homoserine [cytosol]
   Genes: smc02219 and unknown genes
   Note: PROTEIN_ASSOCIATION:(smc02219 and Unknown and Unknown);KEGG_RID:;PROTEIN_CLASS:;SUPPORT_LEVEL:;REFERENCES:

167. Cytidine transport via diffusion
   Cytidine [extracellular space] => Cytidine [cytosol]
   Note: PROTEIN_ASSOCIATION:;KEGG_RID:;PROTEIN_CLASS:;SUPPORT_LEVEL:;REFERENCES:

168. 2-aminoethylphosphonate ABC transport
   H2O [cytosol] + ATP [cytosol] + Ciliatine [extracellular space] => ADP [cytosol] + Phosphate [cytosol] + H+ [cytosol] + Ciliatine [cytosol]
   Genes: smb21177 and smb21176 and smb21175 and smb21174
   Note: PROTEIN_ASSOCIATION:((phoC and phoD and phoE and phoT));KEGG_RID:;PROTEIN_CLASS:;SUPPORT_LEVEL:;REFERENCES:

169. Homocitrate ABC transport
   H2O [cytosol] + ATP [cytosol] + Homocitrate [extracellular space] => ADP [cytosol] + Phosphate [cytosol] + H+ [cytosol] + Homocitrate [cytosol]
   Genes: unknown gene
   Note: PROTEIN_ASSOCIATION:Unknown;KEGG_RID:;PROTEIN_CLASS:;SUPPORT_LEVEL:;REFERENCES:

170. H2 diffusion out
   H2 [cytosol] => H2 [extracellular space]
   Note: PROTEIN_ASSOCIATION:;KEGG_RID:;PROTEIN_CLASS:;SUPPORT_LEVEL:;REFERENCES:

171. Cytochrome C reductase, EC 1.10.2.2
   2 Cytochrome c3+ [cytosol] + Ubiquinol-8 [cytosol] => 2 H+ [extracellular space] + 2 Cytochrome c2+ [cytosol] + Ubiquinone-8 [cytosol]
   Genes: smc00189 and smc00188 and smc00187
   Note: PROTEIN_ASSOCIATION:(FbcC and FbcB and FbcF);KEGG_RID:R02161;PROTEIN_CLASS:1.10.2.2;SUPPORT_LEVEL:Experimental;REFERENCES:diCenzo et al 2018a;Based on Tn-seq data (diCenzo et al 2018a), mutations of any of these genes appeared to have a fitness decrease, consistent with their annotated function.  However, their mutation was not lethal as is common in prokaryotes due to alternate ubiquinol oxidases, such as D-lactate dehydrogenase.

172. Nitrogen oxidoreductase N2O forming, EC 1.7.99.6
   2 H+ [cytosol] + 2 Cytochrome c2+ [cytosol] + Nitrous oxide [extracellular space] => H2O [extracellular space] + 2 Cytochrome c3+ [cytosol] + N2 [extracellular space]
   Genes: sma1182 and sma1183 and sma1184 and sma1185 and sma1186 and sma1188
   Note: PROTEIN_ASSOCIATION:(NosZ and NosD and NosF and NosY and NosL and NosX);KEGG_RID:;PROTEIN_CLASS:1.7.99.6;SUPPORT_LEVEL:Experimental but incomplete;REFERENCES:Chan and McCormick 2004; Torres et al 2014;Proteins encoded by this cluster have been shown to have the indicated function, but it was not examined if all of the included genes are essential.

173. N2 gas transport by diffusion
   N2 [extracellular space] <=> N2 [cytosol]
   Note: PROTEIN_ASSOCIATION:;KEGG_RID:;PROTEIN_CLASS:;SUPPORT_LEVEL:;REFERENCES:

174. Co2 (cobalt) ABC transport
   H2O [cytosol] + ATP [cytosol] + Co2+ [extracellular space] => ADP [cytosol] + Phosphate [cytosol] + H+ [cytosol] + Co2+ [cytosol]
   Genes: smb20056 and smb20057 and smb20058
   Note: PROTEIN_ASSOCIATION:((CbtJ and CbtK and CbtL));KEGG_RID:;PROTEIN_CLASS:;SUPPORT_LEVEL:Experimental;REFERENCES:Cheng et al 2011;At trace concentrations, this transporter is required for growth (Cheng et al 2011).  However, it is dispensible when cobalt ion concentrations are elevated presumably due to transport via other low affinity mechanisms, with the CorA transporter being one possibility

175. cobalt transport in/out via permease (no H+)
   Co2+ [cytosol] <=> Co2+ [extracellular space]
   Genes: smc00874 or smc00399
   Note: PROTEIN_ASSOCIATION:(corA2 or corA1);KEGG_RID:;PROTEIN_CLASS:;SUPPORT_LEVEL:;REFERENCES:

176. PO4 (phosphate) transport via proton symport, EC 2.A.20.-.-
   Phosphate [extracellular space] + 0.5 Ca2+ [extracellular space] + H+ [extracellular space] + 0.5 Mg [extracellular space] <=> Phosphate [cytosol] + 0.5 Ca2+ [cytosol] + H+ [cytosol] + 0.5 Mg [cytosol]
   Genes: smc02861 and smc02862
   Note: PROTEIN_ASSOCIATION:(Pit and OrfA);KEGG_RID:;PROTEIN_CLASS:;SUPPORT_LEVEL:Experimental;REFERENCES:Bardin et al 1998; Voegele et al 1997;While the Pit protein has indeed been experimentally shown to transport phosphate, an involvement of OrfA in this process has not been shown.  However, they are co-transcribed as an operon, and so both have been included here.  Pit mediated Pi import in E. coli is dependent on divalent cations and protons.  Therefore, this reaction includes both Mg and Ca as divalent cations, but others could be used also.

177. Ca2 (calcium) transport via proton antiport, EC 2.A.19.-.-
   Ca2+ [cytosol] + H+ [extracellular space] <=> Ca2+ [extracellular space] + H+ [cytosol]
   Genes: smc02224
   Note: PROTEIN_ASSOCIATION:(ChaA);KEGG_RID:;PROTEIN_CLASS:;SUPPORT_LEVEL:Predicted;REFERENCES:

178. Mg (magnesium) transport via diffusion, EC 1.A.35.-.-
   Mg [cytosol] <=> Mg [extracellular space]
   Genes: smc00874 or smc00399 or smc01261
   Note: PROTEIN_ASSOCIATION:(CorA2 or CorA1 or MgtE);KEGG_RID:;PROTEIN_CLASS:;SUPPORT_LEVEL:Predicted;REFERENCES:;The MgtE transporter is a magnesium transporter in R. leguminosarum (Hood et al 2015)

179. Mn (manganese) ABC transport, EC 3.6.3.35, 3.A.1.15.-, 7.2.2.c
   H2O [cytosol] + ATP [cytosol] + Mn2+ [extracellular space] => ADP [cytosol] + Phosphate [cytosol] + Mn2+ [cytosol] + H+ [cytosol]
   Genes: smc02508 and smc02507 and smc02509 and smc02506
   Note: PROTEIN_ASSOCIATION:(SitB and SitC and SitA and SitD);KEGG_RID:;PROTEIN_CLASS:;SUPPORT_LEVEL:Experimental;REFERENCES:Platero et al 2003; Davies and Walker 2007b; diCenzo et al 2018a

180. manganese (Mn+2) transport out via proton antiport (periplasm)
   Mn2+ [cytosol] + H+ [extracellular space] <=> Mn2+ [extracellular space] + H+ [cytosol]
   Genes: smc02724
   Note: PROTEIN_ASSOCIATION:smc02724;KEGG_RID:;PROTEIN_CLASS:;SUPPORT_LEVEL:;REFERENCES:

181. manganese transport in via proton symport, EC 2.A.55.-.-
   Mn2+ [extracellular space] + H+ [extracellular space] => Mn2+ [cytosol] + H+ [cytosol]
   Genes: sma1115
   Note: PROTEIN_ASSOCIATION:sma1115;KEGG_RID:;PROTEIN_CLASS:2.A.55;SUPPORT_LEVEL:;REFERENCES:

182. Zn2 (zinc) ABC transport, EC 3.A.1.15.-, 7.2.2.s
   H2O [cytosol] + ATP [cytosol] + Zn2+ [extracellular space] => ADP [cytosol] + Phosphate [cytosol] + Zn2+ [cytosol] + H+ [cytosol]
   Genes: smc04244 and smc04245 and smc04243
   Note: PROTEIN_ASSOCIATION:((ZnuC and ZnuA and ZnuB));KEGG_RID:;PROTEIN_CLASS:;SUPPORT_LEVEL:Experimental but incomplete;REFERENCES:Vahling-Armstrong et al 2012;An unknown was included as the Znu transporter is only required for growth at low zinc concentrations, suggesting another system is capable of transporting zinc at high zinc concentrations.

183. ZN2t4
   Zn2+ [cytosol] + H+ [extracellular space] + K+ [extracellular space] <=> Zn2+ [extracellular space] + H+ [cytosol] + K+ [cytosol]
   Genes: smc04167
   Note: PROTEIN_ASSOCIATION:smc04167;KEGG_RID:;PROTEIN_CLASS:;SUPPORT_LEVEL:;REFERENCES:

184. Rhizobactin 1021 export
   Rhizobactin [cytosol] => Rhizobactin [extracellular space]
   Genes: unknown gene
   Note: PROTEIN_ASSOCIATION:Unknown;KEGG_RID:;PROTEIN_CLASS:;SUPPORT_LEVEL:;REFERENCES:

185. Rhizobactin 1021 import
   Fe2+ [extracellular space] + Rhizobactin [extracellular space] => Fe2+ [cytosol] + 0.5 Rhizobactin [cytosol]
   Genes: sma2237 and sma2414
   Note: PROTEIN_ASSOCIATION:(RhtX and RhtA);KEGG_RID:;PROTEIN_CLASS:;SUPPORT_LEVEL:Experimental;REFERENCES:Lynch et al 2001; Cuiv et al 2004;The associated genes include transporters from both the inner (rhtX) and outer membranes (rhtA). There is only half a rhizobactin in the products to account for some loss of the rhizobactin.

186. L-ornithine ABC transport, EC 3.6.3.21
   H2O [cytosol] + ATP [cytosol] + Ornithine [extracellular space] => ADP [cytosol] + Phosphate [cytosol] + Ornithine [cytosol] + H+ [cytosol]
   Genes: smc02118 and smc02119 and smc02120 and smc02121
   Note: PROTEIN_ASSOCIATION:(AapJ and AapQ and AapM and AapP);KEGG_RID:;PROTEIN_CLASS:;SUPPORT_LEVEL:Predicted;REFERENCES:

187. arginine/ornithine antiporter
   L-Arginine [extracellular space] + Ornithine [cytosol] => L-Arginine [cytosol] + Ornithine [extracellular space]
   Genes: sma1667 or sma1668
   Note: PROTEIN_ASSOCIATION:(ArcD1 or ArcD2);KEGG_RID:;PROTEIN_CLASS:;SUPPORT_LEVEL:Predicted;REFERENCES:

188. LYSt3r
   L-Lysine [cytosol] + H+ [extracellular space] <=> L-Lysine [extracellular space] + H+ [cytosol]
   Genes: smc01425
   Note: PROTEIN_ASSOCIATION:smc01425;KEGG_RID:;PROTEIN_CLASS:;SUPPORT_LEVEL:;REFERENCES:

189. L-lysine ABC transport, EC 3.6.3.21
   H2O [cytosol] + ATP [cytosol] + L-Lysine [extracellular space] => ADP [cytosol] + Phosphate [cytosol] + L-Lysine [cytosol] + H+ [cytosol]
   Genes: sma0104 and sma0105 and sma0106 and sma0108 and sma0110
   Note: PROTEIN_ASSOCIATION:(sma0104 and sma0105 and sma0106 and sma0108 and sma0110);KEGG_RID:;PROTEIN_CLASS:;SUPPORT_LEVEL:;REFERENCES:

190. Copper export via ATPase, EC 3.6.3.-, 3.6.3.4, 3.A.3.-.-
   H2O [cytosol] + ATP [cytosol] + Cu2+ [cytosol] => ADP [cytosol] + Phosphate [cytosol] + Cu2+ [extracellular space] + H+ [cytosol]
   Genes: sma0621 or sma0771 or sma1163
   Note: PROTEIN_ASSOCIATION:(fixI2 or sma0771 or sma1163);KEGG_RID:;PROTEIN_CLASS:3.A.3;SUPPORT_LEVEL:;REFERENCES:

191. Copper transport via ABC system
   H2O [cytosol] + ATP [cytosol] + Cu2+ [extracellular space] => ADP [cytosol] + Phosphate [cytosol] + Cu2+ [cytosol] + H+ [cytosol]
   Genes: sma0621 or sma0771 or sma1163
   Note: PROTEIN_ASSOCIATION:(fixI2 or sma0771 or sma1163);KEGG_RID:;PROTEIN_CLASS:;SUPPORT_LEVEL:;REFERENCES:

Subsystem: Transport